S65_minglc_871_04-11-2021 (andreas-wagner-uzh/community-assembly-2022): C5-Branched dibasic acid metabolism
Organism: an organism or community that the file does not name
4 reactions.
The model file names no subsystems; reactions are grouped by the subsystem or pathway that their identifiers have in BiGG, VMH, KEGG or MetaCyc, so a group may be only a fragment of its pathway.

1. rxn02624
   H2O + Mesaconyl-CoA → CoA + Mesaconate  (cytosol)

2. (S)-2-Methylmalate hydro-lyase
   S-Citramalate ⇌ H2O + Mesaconate  (cytosol)

3. cis-Aconitate carboxy-lyase
   acon-C → CO2 + Itaconate  (cytosol)

4. 4-Methylene-L-glutamate:ammonia ligase (AMP-forming)
   ATP + NH3 + 4-Methylene-L-glutamate ⇌ PPi + AMP + 4-Methylene-L-glutamine  (cytosol)